Glycerolipid metabolism in Streptococcus suis SC84
Subsystem of 568813.3 (emmamglass/PATHGENN), a genome-scale metabolic model of Streptococcus suis SC84. It holds 10 reactions and 18 genes.
The model file names no subsystems; reactions are grouped by the subsystem or pathway that their identifiers have in BiGG, VMH, KEGG or MetaCyc, so a group may be only a fragment of its pathway.
Identifiers like ssb:SSUBM407_0162 are KEGG genes, often of other species, which seem to stand in for this genome's matching genes.

1. Digalactosyl-diacylglycerol galactohydrolase (rxn15469_c), EC 3.2.1.22
   2,3-Di-O-acyl-1-O-(6-O-alpha-D-galactosyl-beta-D-galactosyl)-D- glycerol + H2O <-> MGDG + alpha-D-Galactose  (cytosol)
   Genes: ssb:SSUBM407_0162 or ssu:SSU05_1560

2. Acyl-Coa:1,2-Diacyl-Sn-Glycerol O-Acyltransferase (rxn06145_c), EC 2.3.1.20
   Triglyceride + CoA <-> Acyl-CoA + 1,2-Diacyl-sn-glycerol  (cytosol)
   Genes: rhb:NY08_4045

3. Phosphatidylglycerol:Membrane-Derived-Oligosaccharide-D-Glucose Glycerophosphotransferase (rxn06850_c), EC 2.7.8.20
   Phosphatidylglycerol + Diglucosyl-diacylglycerol <-> Glycerophosphoglycoglycerolipid + 1,2-Diacyl-sn-glycerol  (cytosol)
   Genes: orn:DV701_17895 or ehl:EHLA_0222 or ssb:SSUBM407_0687 or cce:Ccel_3207

4. ATP:1,2-diacylglycerol 3-phosphotransferase (rxn06139_c), EC 2.7.1.107
   ATP + 1,2-Diacyl-sn-glycerol <-> 1,2-diacyl-sn-glycerol 3-phosphate + ADP + H+  (cytosol)
   Genes: ssb:SSUBM407_0765 or apr:Apre_0330 or bcoh:BC6307_11550

5. UDPglucose:1,2-diacylglycerol 3-D-glucosyltransferase (rxn06219_c), EC 2.4.1.157, 2.4.1.336
   UDP-glucose + 1,2-Diacyl-sn-glycerol <-> Glcbeta1->3acyl2Gro + UDP  (cytosol)
   Genes: mpz:Marpi_0366 or mko:MKLM6_1824 or taci:TDSAC_0171

6. Diglucosyl diacylglycerol synthase (rxn06671_c), EC 2.4.1.-, 2.4.1.315
   UDP-glucose + Glcbeta1->3acyl2Gro <-> Diglucosyl-diacylglycerol + UDP  (cytosol)
   Genes: mko:MKLM6_1824

7. ATP:glycerol 3-phosphotransferase (rxn00615_c), EC 2.7.1.30
   Glycerol + ATP <-> Glycerol-3-phosphate + ADP + H+  (cytosol)
   Genes: ssb:SSUBM407_1156

8. Sn-Glycerol-3-Phosphate Phosphohydrolase (rxn00610_c), EC 3.1.3.21
   Glycerol-3-phosphate + H2O -> Glycerol + Phosphate  (cytosol)
   Genes: apak:AP3564_14910

9. Glycerol:Nad+ 2-Oxidoreductase (rxn00762_c), EC 1.1.1.6
   NAD + Glycerol <-> NADH + H+ + Glycerone  (cytosol)
   Genes: ssb:SSUBM407_1161 or ssb:SSUBM407_1162

10. ATP:glycerone phosphotransferase (rxn00744_c), EC 2.7.1.29
   Glycerone + ATP <-> ADP + H+ + Glycerone-phosphate  (cytosol)
   Genes: llc:LACR_0250